One subsystem of Gut microbiome atlas model msp_1783, a genome-scale metabolic model of Fusobacterium periodonticum (metagenomic species pangenome msp_1783): 10 reactions.
The model file names no subsystems; reactions are grouped by the subsystem or pathway that their identifiers have in BiGG, VMH, KEGG or MetaCyc, so a group may be only a fragment of its pathway.

- NAD + CoA + Butanal => NADH + H+ + Butyryl-CoA in the cytosol. butyraldehyde:NAD+ oxidoreductase (CoA-acetylating) (EC 1.2.1.10, 1.2.1.57), no gene assigned.
- Phosphate + H+ + Butyryl-CoA <=> CoA + Butanoylphosphate in the cytosol. Butanoyl-CoA:orthophosphate butanoyltransferase (EC 2.3.1.19), no gene assigned.
- Acetate + Butyryl-CoA => Acetyl-CoA + Butyrate in the cytosol. Butanoyl-CoA:acetate CoA-transferase (EC 2.8.3.8), no gene assigned.
- Acetyl-CoA + 2-Hydroxyglutarate <=> Acetate + 2-Hydroxyglutaryl-CoA in the cytosol. (E)-Glutaconate CoA-transferase (EC 2.8.3.12), no gene assigned.
- Acetyl-CoA + 4-Hydroxybutanoate <=> Acetate + 4-Hydroxybutyryl-CoA in the cytosol. acetyl-CoA: 4-hydroxybutanoate CoA transferase (EC 2.8.3.-), no gene assigned.
- 4-Hydroxybutyryl-CoA <=> H2O + 3-Butenoyl-CoA in the cytosol. 4-hydroxybutyryl-CoA dehydratase (EC 4.2.1.120), no gene assigned.
- 3-Butenoyl-CoA <=> Crotonyl-CoA in the cytosol. Vinylacetyl-CoA delta3-delta2-isomerase (EC 5.3.3.3), no gene assigned.
- NADH + H+ + 4-Oxobutanoate => NAD + 4-Hydroxybutanoate in the cytosol. 4-Hydroxybutanoate:NAD+ oxidoreductase (EC 1.1.1.61), no gene assigned.
- NADH + H+ + ACTN => NAD + (S,S)-2,3-Butanediol in the cytosol. (S,S)-Butane-2,3-diol:NAD+ oxidoreductase (EC 1.1.1.76), no gene assigned.
- H2O + NAD + 3-Butyn-1-al => NADH + 2 H+ + 3-Butynoate in the cytosol. 3-Butyn-1-al:NAD+ oxidoreductase (EC 1.2.1.3), no gene assigned.

Subsystem: Butanoate metabolism